Isolated in Homo sapiens
Subsystem of Generic genome-scale metabolic model of Homo sapiens (QuantitativeBiology/ai-hackathon-humangem), a genome-scale metabolic model of Homo sapiens. It holds 155 reactions and 509 genes.

reaction | equation | compartment | EC | gene rule | PMID
MAR01404: 8-peroxy-docosahexaenoate to DHA conversion | 8-peroxy-docosahexaenoate + H+ ⇌ DHA + O2- | cytosol | - | - | 10694406
MAR01403: 7-peroxy-docosahexaenoate to DHA conversion | 7-peroxy-docosahexaenoate + H+ ⇌ DHA + O2- | cytosol | - | - | 10694406
MAR01406: 11-peroxy-docosahexaenoate to DHA conversion | 11-peroxy-docosahexaenoate + H+ ⇌ DHA + O2- | cytosol | - | - | 10694406
MAR01407: 14-peroxy-docosahexaenoate to DHA conversion | 14-peroxy-docosahexaenoate + H+ ⇌ DHA + O2- | cytosol | - | - | 10694406
MAR01408: 16-peroxy-docosahexaenoate to DHA conversion | 16-peroxy-docosahexaenoate + H+ ⇌ DHA + O2- | cytosol | - | - | 10694406
MAR01409: 17-peroxy-docosahexaenoate to DHA conversion | 17-peroxy-docosahexaenoate + H+ ⇌ DHA + O2- | cytosol | - | - | 10694406
MAR01410: DHA to 11-peroxy-docosahexaenoate conversion | 2 DHA + 3 O2 → 11-peroxy-docosahexaenoate + 4-hydroperoxy-H4-neuroprostane + H+ | cytosol | - | - | 12088281, 10694406
MAR01418: 4-hydroperoxy-H4-neuroprostane to 4-hydroxy-D4-neuroprostane conversion | 4-hydroperoxy-H4-neuroprostane + 2 H+ ⇌ 4-hydroxy-D4-neuroprostane + H2O | cytosol | - | - | 12088281, 10694406
MAR01419: 4-hydroperoxy-H4-neuroprostane to 4-hydroxy-E4-neuroprostane conversion | 4-hydroperoxy-H4-neuroprostane + 2 H+ ⇌ 4-hydroxy-E4-neuroprostane + H2O | cytosol | - | - | 12088281, 10694406
MAR01411: DHA to 11-peroxy-docosahexaenoate conversion | 2 DHA + 3 O2 → 11-peroxy-docosahexaenoate + 7-hydroperoxy-H4-neuroprostane + H+ | cytosol | - | - | 12088281, 10694406
MAR01420: 7-hydroperoxy-H4-neuroprostane to 7-hydroxy-E4-neuroprostane conversion | 7-hydroperoxy-H4-neuroprostane + ascorbate ⇌ 7-hydroxy-E4-neuroprostane + dehydroascorbic acid + H2O | cytosol | - | - | 10694406, 12088281, 10694406, 12088281
MAR01421: 7-hydroperoxy-H4-neuroprostane to 7-hydroxy-D4-neuroprostane conversion | 7-hydroperoxy-H4-neuroprostane + ascorbate ⇌ 7-hydroxy-D4-neuroprostane + dehydroascorbic acid + H2O | cytosol | - | - | 12088281, 10694406
MAR01422: 10-hydroperoxy-H4-neuroprostane to 10-hydroxy-E4-neuroprostane conversion | 10-hydroperoxy-H4-neuroprostane + ascorbate ⇌ 10-hydroxy-E4-neuroprostane + dehydroascorbic acid + H2O | cytosol | - | - | 12088281, 10694406
MAR01423: 10-hydroperoxy-H4-neuroprostane to 10-hydroxy-D4-neuroprostane conversion | 10-hydroperoxy-H4-neuroprostane + ascorbate ⇌ 10-hydroxy-D4-neuroprostane + dehydroascorbic acid + H2O | cytosol | - | - | 12088281, 10694406
MAR01424: 11-hydroperoxy-H4-neuroprostane to 11-hydroxy-E4-neuroprostane conversion | 11-hydroperoxy-H4-neuroprostane + ascorbate ⇌ 11-hydroxy-E4-neuroprostane + dehydroascorbic acid + H2O | cytosol | - | - | 10694406, 12088281, 10694406, 12088281
MAR01425: 11-hydroperoxy-H4-neuroprostane to 11-hydroxy-D4-neuroprostane conversion | 11-hydroperoxy-H4-neuroprostane + ascorbate ⇌ 11-hydroxy-D4-neuroprostane + dehydroascorbic acid + H2O | cytosol | - | - | 12088281, 10694406
MAR01426: 13-hydroperoxy-H4-neuroprostane to 13-hydroxy-E4-neuroprostane conversion | 13-hydroperoxy-H4-neuroprostane + ascorbate ⇌ 13-hydroxy-E4-neuroprostane + dehydroascorbic acid + H2O | cytosol | - | - | 12088281, 10694406
MAR01428: 14-hydroperoxy-H4-neuroprostane to 14-hydroxy-E4-neuroprostane conversion | 14-hydroperoxy-H4-neuroprostane + ascorbate ⇌ 14-hydroxy-E4-neuroprostane + dehydroascorbic acid + H2O | cytosol | - | - | 12088281, 10694406
MAR01429: 14-hydroperoxy-H4-neuroprostane to 14-hydroxy-D4-neuroprostane conversion | 14-hydroperoxy-H4-neuroprostane + ascorbate ⇌ 14-hydroxy-D4-neuroprostane + dehydroascorbic acid + H2O | cytosol | - | - | 12088281, 10694406
MAR01432: 20-hydroperoxy-H4-neuroprostane to 20-hydroxy-D4-neuroprostane conversion | 20-hydroperoxy-H4-neuroprostane + ascorbate ⇌ 20-hydroxy-D4-neuroprostane + dehydroascorbic acid + H2O | cytosol | - | - | 12088281, 10694406
MAR01433: 20-hydroperoxy-H4-neuroprostane to 20-hydroxy-E4-neuroprostane conversion | 20-hydroperoxy-H4-neuroprostane + ascorbate ⇌ 20-hydroxy-E4-neuroprostane + dehydroascorbic acid + H2O | cytosol | - | - | 12088281, 10694406
MAR09542: [peptide]-glycine,ascorbate:oxygen oxidoreductase (2-hydroxylating) | dehydroascorbic acid + H2O + peptidylamidoglycolate ⇌ ascorbate + O2 + peptidylglycine | cytosol | 1.14.17.3 | PAM | -
MAR01415: 10-peroxy-docosahexaenoate to 14-hydroperoxy-H4-neuroprostane conversion | 10-peroxy-docosahexaenoate + ascorbate + O2 → 14-hydroperoxy-H4-neuroprostane + monodehydroascorbate | cytosol | - | - | 12088281, 10694406
MAR01412: DHA to 10-hydroperoxy-H4-neuroprostane conversion | 2 DHA + 3 O2 → 10-hydroperoxy-H4-neuroprostane + 14-peroxy-docosahexaenoate + H+ | cytosol | - | - | 12088281, 10694406
MAR01413: DHA to 11-hydroperoxy-H4-neuroprostane conversion | 2 DHA + 3 O2 → 11-hydroperoxy-H4-neuroprostane + 7-peroxy-docosahexaenoate + H+ | cytosol | - | - | 12088281, 10694406
MAR01414: DHA to 13-hydroperoxy-H4-neuroprostane conversion | 2 DHA + 3 O2 → 13-hydroperoxy-H4-neuroprostane + 17-peroxy-docosahexaenoate + H+ | cytosol | - | - | 12088281, 10694406
MAR01427: 13-hydroperoxy-H4-neuroprostane to 13-hydroxy-D4-neuroprostane conversion | 13-hydroperoxy-H4-neuroprostane + 2 H+ ⇌ 13-hydroxy-D4-neuroprostane + H2O | cytosol | - | - | 12088281, 10694406
MAR01416: DHA to 14-peroxy-docosahexaenoate conversion | 2 DHA + 3 O2 → 14-peroxy-docosahexaenoate + 17-hydroperoxy-H4-neuroprostane + H+ | cytosol | - | - | 12088281, 10694406
MAR01430: 17-hydroperoxy-H4-neuroprostane to 17-hydroxy-E4-neuroprostane conversion | 17-hydroperoxy-H4-neuroprostane + 2 H+ ⇌ 17-hydroxy-E4-neuroprostane + H2O | cytosol | - | - | 12088281, 10694406
MAR01431: 17-hydroperoxy-H4-neuroprostane to 17-hydroxy-D4-neuroprostane conversion | 17-hydroperoxy-H4-neuroprostane + 2 H+ ⇌ 17-hydroxy-D4-neuroprostane + H2O | cytosol | - | - | 12088281, 10694406
MAR01417: DHA to 16-peroxy-docosahexaenoate conversion | 2 DHA + 3 O2 → 16-peroxy-docosahexaenoate + 20-hydroperoxy-H4-neuroprostane + H+ | cytosol | - | - | 12088281, 10694406
MAR08643: cocaine benzoylhydrolase | cocaine + H2O → benzoate + ecgonine-methyl ester + H+ | cytosol | 3.1.1.1, 3.1.1.84, 3.1.1.56 | CES5A or CES3 or CES2 or CES1 | -
MAR08645: cocaine benzoylhydrolase | cocaine + H2O → benzoate + ecgonine-methyl ester + H+ | endoplasmic reticulum | 3.1.1.84 | CES2 | -
MAR08648: arylacetamide deacetylase (ecgonine-methyl ester) | ecgonine-methyl ester + H2O → ecgonine + H+ + methanol | endoplasmic reticulum | 3.1.1.3 | AADAC | -
MAR09464: Dextrin 6-alpha-D-glucanohydrolase | dextrin + H2O → dextrin(n-1) + glucose | cytosol | 3.2.1.3, 3.2.1.10 | SI or KANSL3 or MGAM | -
MAR09465: Isomaltose 6-alpha-D-glucanohydrolase | H2O + isomaltose → 2 glucose | extracellular | 3.2.1.10 | SI | 17194452
MAR09466: fructosamine 3 kinase (1-deoxy-1-(N6-lysino)-D-fructose) | 1-deoxy-1-(N6-lysino)-D-fructose + ATP ⇌ ADP + fructoselysine-3-phosphate + H+ | cytosol | 2.7.1.- | FN3K | 11016445, 11016445
MAR09467: fructoseglycine-ketone-3-phosphate to fructoseglycine conversion | ADP + fructoseglycine-ketone-3-phosphate + H+ ⇌ ATP + fructoseglycine | cytosol | 2.7.1.- | FN3KRP or FN3K or FGGY | 11016445, 11016445
MAR09468: neurolysin (neurotensin) | H2O + neurotensin → neurotensin 1-10 + neurotensin 11-13 | cytosol | 3.4.24.16 | NLN | 11284698, 9257187, 8869556
MAR09469: thimet oligopeptidase (dynorphin A-(1-8)) | dynorphin A-(1-8) + H2O → dynorphin A-(1-5) + dynorphin A-(6-8) | cytosol | 3.4.24.15 | THOP1 | 11284698, 8373360
MAR09470: L-iditol:NAD+ 2-oxidoreductase | H+ + L-sorbose + NADH ⇌ L-iditol + NAD+ | cytosol | 1.1.1.14 | SORD | 6870831
MAR09471: 2',3'-Cyclic UMP 3'-nucleotidohydrolase | 2,3-cyclic-UMP + H2O → 3-UMP + H+ | cytosol | 3.1.4.37 | CNP | 12225906, 12225906, 12225906, 12225906
MAR09472: tripeptidyl peptidase (neuromedin B) | H2O + neuromedin B → neuromedin B(1-3) + neuromedin B(4-10) | cytosol | 3.4.14.9 | TPP1 | 12038963
MAR09473: carboxypeptidase A (neuromedin N) | H2O + neuromedin N → leucine + neuromedin N(1-4) | cytosol | 3.4.17.1, 3.4.17.15 | CPA1 or CPA2 or CPA5 or CPA3 or CPA6 | 1309362
MAR09474: catechol O-methyltransferase (hippurate) | hippurate + SAM → H+ + O-methylhippurate + SAH | cytosol | 2.1.1.6 | COMT or LRRC51 | 4436409
MAR09475: tissue kallikrein (somatostatin) | 2 H2O + somatostatin → alanine + glycine + somatostatin fragment 3-14 | cytosol | 3.4.21.35 | KLK1 or KLK2 | 9355730
MAR09476: thyrotropin releasing hormone degrading enzyme (TRH) | H2O + TRH → 5-oxoproline + histidyl-prolinamide | cytosol | 3.4.19.6 | TRHDE | 10491199
MAR09477: angiotensin I converting enzyme (N-acetyl-seryl-aspartyl-lysyl-proline) | H2O + N-acetyl-seryl-aspartyl-lysyl-proline → lysyl-proline + N-acetyl-seryl-aspartate | cytosol | 3.4.15.1 | ACE | 11244003
MAR09478: angiotensin I converting enzyme (beta-casomorphin) | beta-casomorphin + H2O → beta-casomorphin (1-6) + isoleucine | cytosol | 3.4.15.- | ACE2 | 10969042, 11815627
MAR09479: angiotensin I converting enzyme (neocasomorphin) | H2O + neocasomorphin → isoleucine + neocasomorphin (1-5) | cytosol | 3.4.15.- | ACE2 | 10969042, 11815627
MAR09480: angiotensin I converting enzyme (apelin-13) | apelin-13 + H2O → apelin-(1-12) + phenylalanine | cytosol | 3.4.15.- | ACE2 | 11815627, 10969042, 11384769
MAR09481: chymase (kinetensin) | 2 H2O + kinetensin → kinetensin 1-7 + leucine + phenylalanine | cytosol | 3.4.21.39 | CMA1 | 1800960
MAR09482: carboxypeptidase A (kinetensin) | H2O + kinetensin → kinetensin 1-8 + leucine | cytosol | 3.4.17.1, 3.4.17.15 | CPA1 or CPA2 or CPA5 or CPA3 or CPA6 | 1800960
MAR09483: tryptase (kinetensin) | 2 H2O + kinetensin → kinetensin 1-3 + kinetensin 4-8 + leucine | extracellular | 3.4.21.59 | TPSD1 or TPSAB1 or TPSB2 | 1800960
MAR09484: P1,P4-bis(5'-guanosyl)-tetraphosphate guanylylhydrolase | H2O + P1,P4-bis(5-guanosyl)-tetraphosphate → GMP + GTP + 2 H+ | cytosol | 3.6.1.17 | NUDT2 | -
MAR09485: [1,4-(N-Acetyl-beta-D-glucosaminyl)]n glycanohydrolase | chitin + H2O → chitin(n-1) + N-acetylglucosamine | cytosol | 3.2.1.14 | MANSC1 or CHIT1 or CHIA | -
MAR09548: N-acetylglucosamine-1-phosphodiester alpha-N-acetylglucosaminidase | glycoprotein-N-acetyl-D-glucosaminyl-phospho-D-mannose + H2O ⇌ glycoprotein-phospho-D-mannose + N-acetylglucosamine | cytosol | 3.1.4.45 | NAGPA | -
MAR09487: NAD+:poly(adenosine diphosphate D-ribose)ADP-D-ribosyltransferase | (ADP-D-ribosyl)n+1-acceptor + NAD+ ⇌ (ADP-D-ribosyl)n-acceptor + H+ + nicotinamide | cytosol | 2.4.2.30 | (TNKS2 and TNKS) or PARP3 or PARP12 or PARP4 or ZC3HAV1 or PARP11 or PARP2 or PARP6 or PARP9 or PARP16 or PARP1 or PARP8 or TIPARP or PARP14 or PARP15 or PARP10 | -
MAR09490: Ubiquitin-C-terminal-thiolester hydrolase | H2O + ubiquitin C terminal thiolester → H+ + thiol + ubiquitin | cytosol | 3.4.19.12 | USP2 or USP28 or USP36 or USP13 or OTUD5 or USP33 or CYLD or USP40 or USP48 or USP14 or USP11 or USP10 or USP31 or USP42 or USP46 or USP5 or USP4 or USP9Y or USP34 or USP35 or USP45 or STAMBP or USP22 or USP9X or USP6 or USP29 or USP26 or USP30 or USP15 or USP37 or USP44 or USP20 or STAMBPL1 or USP8 or USP3 or USP21 or USP12 or USP43 or USP25 or USP16 or USP41P or USP24 or USP1 or USP49 or USP38 or USP47 or USP32 or USP19 or USP18 or USP7 or USP17L2 or USP17L5 or USP17L30 or USP17L26 or USP17L25 or USP17L28 or USP17L29 or USP17L24 or USP17L27 or USP51 or USP17L22 or USP27X | -
MAR09491: E2 ubiquitin-conjugating enzyme ([protein]-L-lysine) | [protein]-L-lysine + ATP + ubiquitin → [protein]-N-ubiquityllysine + AMP + PPi | cytosol | 2.3.2.23, 2.3.2.27, 6.2.1.45 | (RNF40 and RNF20) or (UBA2 and SAE1) or (RNF2 and RING1) or HECW1 or MYCBP2 or MYLIP or UBE3C or RNF216 or UBR7 or RNF14 or UBR2 or UBA6 or RNF19A or NEDD4L or NEDD4 or RNF126 or RAD18 or HLTF or UBE2D1 or CHFR or MKRN2 or UBE2T or UBE2A or UBE2K or ITCH or UBE2D4 or CNOT4 or RNF13 or HACE1 or HUWE1 or BRAP or MUL1 or RNF31 or HECTD1 or MARCHF2 or CDC34 or CCNB1IP1 or RNF125 or MIB1 or MID1 or MGRN1 or STUB1 or UBE2I or HERC1 or UBE2W or UBR5 or CBLL1 or UBE2R2 or NEURL1 or UBE2S or RNF167 or SMURF2 or UBE2D3 or UBE4A or CBL or RNF8 or RNF130 or UBE3A or CBLB or FANCL or BIRC6 or RNF19B or RNF146 or UBE2B or TRIM32 or RBBP6 or WWP1 or HECTD3 or UBR4 or HERC2 or UBE2M or UBE4B or UBA1 or UBE2D2 or TRAF7 or TRIM5 or UBE2G1 or RNF128 or MKRN1 or RNF138 or MDM2 or MARCHF7 or RNF144B or BARD1 or HECW2 or HERC3 or RNF185 or MARCHF9 or UBE2Q2 or CBLC or COP1 or UBR3 or MARCHF4 or UBA3 or MARCHF1 or MARCHF6 or RNF217 or SHPRH or UHRF2 or LRSAM1 or HERC4 or UBE3B or RNF144A or TRIP12 or TRIM11 or SH3RF1 or SH3RF2 or UBE2L6 or TRIM63 or UBE2Z or UBR1 or AMFR or UBE2J2 or UBE2Q1 or SYVN1 or ZSWIM2 or RNF149 or RNF25 or RCHY1 or RNF123 or RNF180 or HECTD2 or MARCHF8 or RAG1 or RNF187 or RFWD3 or UBE2E3 or UBE2E1 or RNF139 or SH3RF3 or MARCHF10 or MARCHF3 or UBE2C or CBLL2 or UBE2O or RNF152 or UBE2U or UBE2N or MKRN3 or ZNRF2 or RNF182 or PJA1 or SIAH2 or RNF41 or UBA7 or UBE2E2 or TTC3 or MARCHF11 or UBE2F or UBE2G2 or PRKN or UBE2L3 or ZNRF1 or UBE2H or NHLRC1 or RNF133 or SIAH1 or TRIM33 or MIB2 or TOPORS or MARCHF5 or WWP2 or SMURF1 or UBE2J1 or DZIP3 or PJA2 or RNF5 or NEURL1B or UBE2QL1 or RNF103 or RNF115 or UHRF1 | -
MAR09492: Peptidylproline cis-trans-isomerase | peptidylproline-(omega=0) ⇌ peptidylproline-(omega=180) | cytosol | 5.2.1.8 | (PPIE and PPWD1 and PPIL1 and PPIL3) or FKBP4 or FKBP6 or FKBP7 or FKBP1A or FKBP5 or PPIL2 or FKBP3 or PIN4 or FKBP8 or FKBP14 or PPIF or NKTR or FKBP1B or FKBP9 or PIN1 or PPIL4 or FKBP11 or PPIG or FKBP10 or CWC27 or PPIB or PPIC or PPID or PPIH or FKBP2 or PPIA or PPIAL4G or PPIAL4A or PPIAL4C or PPIAL4E | -
MAR09495: Acetyl-CoA:histone acetyltransferase | CoA + H+ + histone-N6-acetyl-L-lysine ⇌ acetyl-CoA + histone-L-lysine | cytosol | 2.3.1.48 | (CREBBP and NCOA3) or KAT6A or NCOA1 or EP300 or KAT8 or KAT2A or KAT2B or GTF3C4 or HAT1 or CDY2B or CLOCK or KAT7 or KAT6B or CDY1 or CDY1B or KAT5 or CDY2A | -
MAR09527: Acetyl-CoA:arylamine N-acetyltransferase | acetanilide + CoA ⇌ acetyl-CoA + aniline | cytosol | 2.3.1.5 | NAT2 or NAT1 | -
MAR09496: Protein-glutamine:amine gamma-glutamyltransferase | [protein]-L-glutamine + alkylamine → [protein]-N5-alkylglutamine + NH4+ | cytosol | 2.3.2.13 | TGM1 or TGM5 or F13A1 or TGM3 or F13B or TGM7 or TGM4 or TGM6 or TGM2 | -
MAR09497: P1,P3-bis(5'-adenosyl)-triphosphate adenylohydrolase | apppA + H2O → ADP + AMP + 2 H+ | cytosol | 3.6.1.29 | FHIT | -
MAR09499: S-palmitoylprotein hydrolase | H2O + S-palmitoylprotein → [protein]-L-cysteine + H+ + palmitate | cytosol | 3.1.2.22 | PPT1 or EGFL8 | -
MAR09498: DNA-6-O-methylguanine:protein-L-cysteine S-methyltransferase | [protein]-L-cysteine + DNA containing 6-O-methylguanine → [protein]-S-methyl-L-cysteine + DNA containing guanine | cytosol | 2.1.1.63 | MGMT | 34982531
MAR09500: S-Adenosyl-L-methionine:protein-L-isoaspartate O-methyltransferase | [protein]-L-isoaspartate-methyl ester + H+ + SAH ⇌ [protein]-L-isoaspartate + SAM | cytosol | 2.1.1.77 | PCMT1 | -
MAR09501: NADPH:ferricytochrome oxidoreductase | 2 ferrocytochrome C + H+ + NADP+ ⇌ 2 ferricytochrome C + NADPH | cytosol | 1.6.2.4 | POR | -
MAR09502: prolyl endopeptidase (oxytocin) | H2O + oxytocin → glycinamide + H+ + oxytocin 1-8 | cytosol | 3.4.21.26 | PREP | -
MAR09503: ATP:rhodopsin phosphotransferase | ATP + rhodopsin → ADP + phosphorhodopsin | cytosol | 2.7.11.14 | GRK7 or GRK1 | -
MAR09504: S-Adenosyl-L-methionine:thiopurine S-methyltransferase | 6-methylmercaptopurine + H+ + SAH ⇌ SAM + thiopurine | cytosol | 2.1.1.67 | TPMT | -
MAR09505: alpha-tubulin:L-tyrosine ligase (ADP-forming) | ADP + alpha tubulin + H+ + Pi ⇌ ATP + detyrosinated alpha-tubulin + tyrosine | cytosol | 6.3.2.25 | TTL or BRPF1 | -
MAR09506: Polynucleotide 3'-phosphohydrolase | 3-phosphopolynucleotide + H2O → Pi + polynucleotide | cytosol | 3.1.3.32 | PNKP | -
MAR09507: 5'-Phosphopolynucleotide 5'-phosphohydrolase | 5-phosphopolynucleotide + H2O → Pi + polynucleotide | cytosol | 3.1.3.33 | RNGTT | -
MAR09508: GTP:mRNA guanylyltransferase | (5)ppPur-mRNA + GTP → G(5)pppR-RNA + PPi | cytosol | 2.7.7.50 | RNGTT | -
MAR09509: S-adenosyl-L-methionine:mRNA (guanine-N7-)-methyltransferase | G(5)pppR-RNA + SAM ⇌ m7G(5')pppR-RNA + SAH | cytosol | 2.1.1.56 | RNMT | -
MAR09510: cap methyltransferase (m7G(5')pppRm-RNA (mRNA...) | H+ + m7G(5')pppRm-RNA (mRNA containing a 2'-O-methylpurine cap) + SAH ⇌ m7G(5')pppR-RNA + SAM | cytosol | 2.1.1.57 | CMTR1 | -
MAR09511: S-Adenosyl-L-methionine:mRNA (2'-O-methyladenosine-N6-)-methyltransferase | H+ + m7G(5')pppm6Am (mRNA containing an N6,2'-O-dimethyladenosine cap) + SAH ⇌ m7G(5')pppAm + SAM | cytosol | 2.1.1.62 | METTL3 | -
MAR09512: Tetradecanoyl-CoA:glycylpeptide N-tetradecanoyltransferase | CoA + N-tetradecanoylglycylpeptide ⇌ glycylpeptide + myristoyl-CoA | cytosol | 2.3.1.97 | NMT1 or NMT2 | -
MAR09513: Nomega,Nomega'-dimethyl-L-arginine dimethylamidohydrolase | H2O + NG,NG-dimethyl-L-arginine → citrulline + dimethylamine | cytosol | 3.5.3.18 | DDAH1 | -
MAR09514: N,N,N-trimethylamine,NADPH:oxygen oxidoreductase (N-oxide-forming) | NADPH + O2 + trimethylamine → H2O + NADP+ + trimethylamine-N-oxide | cytosol | 1.14.13.8 | FMO3 or FMO1 or FMO4 or FMO2 or FMO5 | -
MAR09515: N-Acyl-O-acetylneuraminate O-acetylesterase | H2O + N-acetyl-O-acetylneuraminate → acetate + N-acetylneuraminate | cytosol | 3.1.1.53 | SIAE | -
MAR09518: tRNA-guanosine34:queuine tRNA-D-ribosyltransferase | guanine + tRNA-queuine ⇌ queuine + tRNA-guanine | cytosol | 2.4.2.29 | QTRT2 or QTRT1 | -
MAR09519: S-Adenosyl-L-methionine:tRNA guanine N2-methyltransferase | H+ + SAH + tRNA containing N2-methylguanine ⇌ SAM + tRNA-guanine | cytosol | 2.1.1.214, 2.1.1.215, 2.1.1.216 | TRMT11 or TRMT1 | -
MAR09520: S-Adenosyl-L-methionine:tRNA guanine N7-methyltransferase | SAH + tRNA containing N7-methylguanine ⇌ SAM + tRNA-guanine | cytosol | 2.1.1.33 | METTL1 | -
MAR09521: S-adenosyl-L-methionine:tRNA 5-methylaminomethyl-2-thiouridine methyltransferase | H+ + SAH + tRNA containing 5-methylaminomethyl-2-thiouridylate ⇌ SAM + tRNA containing 5-aminomethyl-2-thiouridine | cytosol | 2.8.1.- | TRMU | -
MAR09522: Aminoacyl-tRNA aminoacylhydrolase | H2O + N-substituted aminoacyl tRNA → N-substituted amino acid + tRNA | cytosol | 3.1.1.29 | PTRH2 or MRPL58 or PTRH1 | -
MAR09523: delta2-isopentenyl-diphosphate:tRNA isopentenyltransferase | dimethylallyl-PP + tRNA → PPi + tRNA containing 6-isopentenyladenosine | cytosol | 2.5.1.75 | TRIT1 | -
MAR09524: tRNA-uridine uracilmutase | tRNA-pseudouridine ⇌ tRNA-uridine | cytosol | 5.4.99.12 | PUS1 | -
MAR09525: arsenite methyltransferase (arsenite) | arsenite + SAM ⇌ H+ + methylarsonate + SAH | cytosol | 2.1.1.137 | AS3MT | -
MAR09528: ATP:beta-adrenergic-receptor phosphotransferase | [beta-adrenergic-receptor] + ATP + H+ → ADP + phospho-[beta adrenergic receptor] | cytosol | 2.7.11.15 | GRK3 or GRK2 | -
MAR09529: N-Acetylmuramoyl-Ala amidohydrolase | H2O + N-acetylmuramoyl-ala → alanine + N-acetylmuramate | cytosol | 3.5.1.28 | PGLYRP1 or PGLYRP3 or PGLYRP2 or PGLYRP4 | -
MAR09530: N4-(beta-N-Acetyl-D-glucosaminyl)-L-asparagine amidohydrolase | H2O + N4-(acetyl-beta-D-glucosaminyl)asparagine → aspartate + H+ + N-acetyl-beta-D-glucosaminylamine | cytosol | 3.5.1.26 | AGA | -
MAR09531: N-linked-glycopeptide-(N-acetyl-beta-D-glucosaminyl)-L-asparagine amidohydrolase | 4-N-(n-acetyl-D-glucosaminyl)-protein + H2O → N-acetyl-beta-D-glucosaminylamine + peptide-L-aspartate | cytosol | 3.5.1.52 | NGLY1 | -
MAR09532: Peptide-L-aspartate,2-oxoglutarate:oxygen oxidoreductase (3-hydroxylating) | AKG + O2 + peptide-L-aspartate → CO2 + peptide-3-hydroxy-L-aspartate + succinate | cytosol | 1.14.11.16 | HIF1AN or ASPH | -
MAR09534: Indole-3-acetamide amidohydrolase | (indol-3-yl)acetamide + H2O → H+ + indoleacetate + NH3 | cytosol | 3.5.1.4 | FAAH2 | -
MAR09535: ATP:[3-methyl-2-oxobutanoate dehydrogenase (lipoamide)] phosphotransferase | 3-methyl-2-oxobutanoate-dehydrogenase-phosphate + ADP ⇌ 3-methyl-2-oxobutanoate-dehydrogenase + ATP + H+ | cytosol | 2.7.11.4 | BCKDK | -
MAR09536: sn-Glycero-3-phospho-1-inositol inositolphosphohydrolase | H2O + sn-glycero-3-phospho-1-inositol → glycerol + H+ + inositol-1-phosphate | cytosol | 3.1.4.43 | GDPD2 or ANXA3 | -
MAR09537: 1-(sn-glycero-3-phospho)-1D-myo-inositol glycerophosphohydrolase | H2O + sn-glycero-3-phospho-1-inositol → H+ + inositol + sn-glycerol-3-phosphate | cytosol | 3.1.4.44 | GDE1 | -
MAR09538: NADH:(quinone-acceptor) oxidoreductase | H+ + NADH + vitamin K ⇌ NAD+ + reduced vitamin K | cytosol | 1.6.5.2, 1.10.5.1 | NQO2 or NQO1 | -
MAR09541: L-arginyl-tRNA(Arg):protein arginyltransferase | H+ + L-arginyl-protein + tRNA(arg) ⇌ [protein] + L-arginyl-tRNA(arg) | cytosol | 2.3.2.8 | ATE1 | -
MAR09543: L-Glutaminyl-peptide gamma-gluramyltransferase (cyclizing) | L-glutaminyl-peptide → 5-oxoprolyl-peptide + NH3 | cytosol | 2.3.2.5 | QPCT | -
MAR09544: methionine sulfoxide reductase A (oxidized thioredoxin) | H2O + oxidized thioredoxin + peptide-L-methionine ⇌ peptide-L-methionine-(S)-S-oxide + thioredoxin | cytosol | 1.8.4.11 | MSRA | -
MAR09545: protein-L-lysine:oxygen 6-oxidoreductase (deaminating) | H2O + O2 + peptidyl-L-lysyl-peptide → H2O2 + NH4+ + peptidyl-allysyl-peptide | cytosol | 1.4.3.13 | LOX or LOXL2 | -
MAR09546: RNA-3'-phosphate:RNA ligase (cyclizing, AMP-forming) | ATP + RNA-3-terminal-phosphate → AMP + PPi + RNA-terminal-2,3-cyclic-phosphate | cytosol | 6.5.1.4 | RTCA | -
MAR09547: N-acetylglucosamine-1-phosphate transferase subunits alpha and beta | lysosomal-enzyme-D-mannose + UDP-N-acetylglucosamine ⇌ lysosomal-enzyme-N-acetyl-D-glucosaminyl-phospho-D-mannose + UMP | cytosol | 2.7.8.17 | GNPTAB | -
MAR09549: diphthamide biosynthesis (peptide-2-[3-carboxy-3...) | H+ + peptide-2-[3-carboxy-3-(methylammonio)propyl]-L-histidine + SAH ⇌ peptide-2-(3-carboxy-3-aminopropyl)-L-histidine + SAM | cytosol | 2.1.1.98 | DPH5 | -
MAR09550: 5-methyltetrahydrofolate-homocysteine methyltransferase reductase | 2 [methionine synthase]-cob(II)alamin + NADPH + 2 SAM ⇌ 2 [methionine synthase]-methylcob(I)alamin + H+ + NADP+ + 2 SAH | cytosol | 1.16.1.8 | MTRR | -
MAR09551: Formyl-L-methionyl peptide amidohydrolase | formyl-L-methionyl-peptide + H2O → formate + H+ + methionyl-peptide | cytosol | 3.5.1.88 | PDF | -
MAR09552: diphospho-myo-inositol-polyphosphate diphosphohydrolase | diphospho-myo-inositol-polyphosphate + H2O → H+ + myo-inositol-polyphosphate + Pi | cytosol | 3.6.1.52 | NUDT10 or NUDT4 or NUDT11 or NUDT3 | -
MAR09554: acyloxyacyl hydrolase | 3-(acyloxy)acyl group of bacterial toxin + 2 H2O → 3-hydroxyacyl group of bacterial toxin + 2 H+ + 2 fatty acid pool | cytosol | 3.1.1.77 | AOAH | -
MAR09555: beta-D-Glucosyl-2-coumarinate glucohydrolase | cis-beta-D-glucosyl-2-hydroxycinnamate + H2O → cis-2-hydroxycinnamate + glucose + H+ | cytosol | 3.2.1.21 | GBA3 | -
MAR09556: beta-galactosidase (lactose-6-phosphate) | H2O + lactose-6-phosphate → lactose + Pi | extracellular | 3.2.1.23 | LCT and GLB1L and GLB1 and TMPPE | 3109378
MAR09557: N-acetyl-L-glutamate-5-semialdehyde:NADP+ 5-oxidoreductase (phosphrylating) | H+ + N-acetyl-L-glutamate-5-phosphate + NADPH → N-acetyl-L-glutamate 5-semialdehyde + NADP+ + Pi | mitochondria | 1.2.1.41 | ALDH18A1 | -
MAR09558: 2-phosphoglycolate phosphohydrolase | 2-phosphoglycolate + H2O → glycolate + Pi | cytosol | 3.1.3.18 | PGP | -
MAR09559: CTP:choline-phosphate cytidylyltransferase | CTP + H+ + N-trimethyl-2-aminoethylphosphonate → CMP-N-trimethyl-2-aminoethylphosphonate + PPi | cytosol | 2.7.7.15 | PCYT1B or PCYT1A | -
MAR09560: CTP:ethanolamine-phosphate cytidylyltransferase | 2-aminoethylphosphonate + CTP + H+ → CMP-2-aminoethylphosphonate + PPi | cytosol | 2.7.7.14 | PCYT2 | -
MAR09561: retinyl-palmitate palmitohydrolase | H2O + retinyl palmitate → H+ + palmitate + retinol | extracellular | - | CLPS | 10769148, 8017323
MAR09562: primary-amine oxidase (N-methylputrescine) | N-methylputrescine + O2 → 1-methylpyrrolinium + H+ + H2O2 + NH3 | cytosol | 1.4.3.21, 1.4.3.22 | AOC1 or AOC3 or AOC2 | -
MAR09563: Aldehyde:NAD+ oxidoreductase | H2O + NAD+ + perillyl aldehyde → 2 H+ + NADH + perillic acid | cytosol | 1.2.1.3 | ALDH3A2 or ALDH2 or ALDH1B1 or ALDH9A1 or ALDH7A1 | -
MAR09564: Aldehyde:NAD+ oxidoreductase | H2O + NAD+ + perillyl aldehyde → 2 H+ + NADH + perillic acid | mitochondria | 1.2.1.4, 1.2.1.5 | ALDH2 or ALDH1B1 or ALDH7A1 | -
MAR09565: trans-2-Methyl-5-isopropylhexa-2,5-dienoyl-CoA hydro-lyase | H2O + trans-2-methyl-5-isopropylhexa-2,5-dienoyl-CoA → 3-hydroxy-2,6-dimethyl-5-methylene-heptanoyl-CoA | mitochondria | 4.2.1.18 | AUH | -
MAR09566: trans-2-Methyl-5-isopropylhexa-2,5-dienoyl-CoA hydro-lyase | H2O + trans-2-methyl-5-isopropylhexa-2,5-dienoyl-CoA → 3-hydroxy-2,6-dimethyl-5-methylene-heptanoyl-CoA | peroxisome | 5.3.3.-, 5.3.3.8 | ECH1 or EHHADH | -
MAR09567: 3-hydroxy-2,6-dimethyl-5-methylene-heptanoyl-CoA hydro-lyase | cis-2-methyl-5-isopropylhexa-2,5-dienoyl-CoA + H2O → 3-hydroxy-2,6-dimethyl-5-methylene-heptanoyl-CoA | mitochondria | 4.2.1.18 | AUH | -
MAR09568: 3-hydroxy-2,6-dimethyl-5-methylene-heptanoyl-CoA hydro-lyase | cis-2-methyl-5-isopropylhexa-2,5-dienoyl-CoA + H2O → 3-hydroxy-2,6-dimethyl-5-methylene-heptanoyl-CoA | peroxisome | 4.2.1.17 | ECH1 or EHHADH | -
MAR09570: P1,P4-bis(5'-adenosyl)-tetraphosphate adenylohydrolase | H2O + P1,P4-bis(5-adenosyl)-tetraphosphate → AMP + ATP + 2 H+ | cytosol | 3.6.1.17 | NUDT2 | -
MAR09571: (5-glutamyl)-peptide:amino-acid 5-glutamyltransferase | gamma-glutamyl-beta-cyanoalanine + H2O → glutamate + H+ + L-3-cyanoalanine | extracellular | 2.3.2.2 | GGT5 or GGT1 or GGTLC2 or GGT7 or GGT6 or GGTLC3 | 1968061
MAR09572: gamma-glutamyl-beta-aminopropiononitrile amidohydrolase | glutamate + 2 H+ + L-3-cyanoalanine → CO2 + gamma-glutamyl-3-aminopropiononitrile + H2O | extracellular | 2.3.2.2 | GGT5 or GGT1 or GGTLC2 or GGT7 or GGT6 or GGTLC3 | 1968061
MAR09573: glucuronosyltransferase (4-hydroxy-all-trans-retinyl-acetate) | 4-hydroxy-all-trans-retinyl-acetate + UDP-glucuronate → H+ + rac-4-hydroxy-4-O-(beta-D-glucuronide)-all-trans-retinyl-acetate + UDP | cytosol | 2.4.1.17 | UGT2B10 or UGT2A3 or UGT2B28 or UGT3A1 or UGT2B4 or UGT1A6 or UGT3A2 or UGT2B7 or UGT2A1 or UGT2B15 or UGT2B17 or UGT2B11 or UGT1A5 or UGT1A9 or UGT1A1 or UGT1A8 or UGT1A10 or UGT1A3 or UGT1A7 or UGT1A4 | 10702251
MAR09574: glucuronosyltransferase (4-hydroxy-all-trans-retinyl-acetate) | 4-hydroxy-all-trans-retinyl-acetate + UDP-glucuronate → H+ + rac-4-hydroxy-4-O-(beta-D-glucuronide)-all-trans-retinyl-acetate + UDP | endoplasmic reticulum | 2.4.1.17 | UGT2B10 or UGT2A3 or UGT2B28 or UGT3A1 or UGT2B4 or UGT1A6 or UGT3A2 or UGT2B7 or UGT2A1 or UGT2B15 or UGT2B17 or UGT2B11 or UGT1A5 or UGT1A9 or UGT1A1 or UGT1A8 or UGT1A10 or UGT1A3 or UGT1A7 or UGT1A4 | 10702251
MAR09575: 5-methyltetrahydrofolate-homocysteine methyltransferase | 5-methyltetrahydropteroyltri-L-glutamate + selenohomocysteine → selenomethionine + tetrahydropteroyltri-L-glutamate | cytosol | 2.1.1.13 | MTR | -
MAR09798: Formation of Alanylalanine | ATP + 2 D-alanine → ADP + H+ + Pi + D-alanyl-D-alanine | cytosol | 6.3.2.4 | - | -
MAR09801: GTP:5-hydroxy-L-lysine O-phosphotransferase | GTP + L-hydroxylysine ⇌ GDP + 5-Phosphonooxy-L-lysine | cytosol | 2.7.1.81 | HYKK | -
MAR09807: (5R)-5-phosphooxy-L-lysine phosphate-lyase (deaminating | H2O + 5-Phosphonooxy-L-lysine → 2-aminoadipate 6-semialdehyde + H+ + NH3 + Pi | cytosol | 4.2.3.134 | PHYKPL | -
MAR09806: glutathione:insulin oxidoreductase | 2 GSH + insulin-(SS) → GSSG + Insulin-(SH)2 | cytosol | 5.3.4.1 | PDIA5 or PDIA6 or PDIA4 or TMX3 or PDIA3 or P4HB | -
MAR20009 | H+ + NADH + 1,4-benzoquinone → NAD+ + hydroquinone | nucleus | 1.1.1.328, 1.11.1.1, 1.6.5.2 | ADH4 | -
MAR20010 | H+ + NADH + 1,4-benzoquinone → NAD+ + hydroquinone | cytosol | 1.1.1.328, 1.11.1.1, 1.6.5.2 | ADH4 | -
MAR20013 | AKG + (S)-3-hydroxybutanoate → acetoacetate + (R)-2-hydroxyglutarate | mitochondria | 1.1.99.24 | ADHFE1 | -
MAR20044 | hydroxymethylglutathione + NADP+ → formylglutathione + H+ + NADPH | cytosol | 1.1.1.284 | ADH5 | -
MAR20099 | H2O + 2-O-acetyl-ADP-D-ribose → acetate + ADP-ribose + H+ | nucleus | 3.1.1.106 | MACROD2 or MACROD1 or OARD1 | -
MAR20100 | H2O + alpha-NAD(+) → ADP-ribose + H+ + nicotinamide | nucleus | 3.1.1.106 | MACROD2 or MACROD1 or OARD1 | -
MAR20101 | H2O + 3-O-acetyl-ADP-D-ribose → acetate + ADP-ribose + H+ | nucleus | 3.1.1.106 | MACROD1 | -
MAR20102 | 2-Trans,6-Trans,10-Trans-Geranylgeranyl Diphosphate + menadiol → PPi + menaquinol-4 | cytosol | - | UBIAD1 | -
MAR20103 | 2-Trans,6-Trans,10-Trans-Geranylgeranyl Diphosphate + menadiol → PPi + menaquinol-4 | endoplasmic reticulum | - | UBIAD1 | -
MAR20104 | 2-Trans,6-Trans,10-Trans-Geranylgeranyl Diphosphate + menadiol → PPi + menaquinol-4 | Golgi apparatus | - | UBIAD1 | -
MAR20105 | 2-Trans,6-Trans,10-Trans-Geranylgeranyl Diphosphate + menadiol → PPi + menaquinol-4 | nucleus | - | UBIAD1 | -
MAR09488: ATP:phosphorylase-b phosphotransferase | 2 [phosphorylase B] + 4 ATP → [phosphorylase A] + 4 ADP | cytosol | 2.7.11.19 | (PHKA1 and PHKB and PHKG1) or PHKA2 or CALM2 or PHKG2 or CALM3 or CALM1 | -
MAR09489: [Phosphorylase a] phosphohydrolase | [phosphorylase A] + 4 H2O → 2 [phosphorylase B] + 4 H+ + 4 Pi | cytosol | 3.1.3.17 | - | -
MAR09493: ATP:myosin-light-chain O-phosphotransferase | MAM00190c + ATP → [myosin light chain]-phosphate + ADP | cytosol | 2.7.11.18 | MYLK or MYLK2 or MYLK3 or MYLK4 | -
MAR09494: [Myosin-light-chain]-phosphate phosphohydrolase | [myosin light chain]-phosphate + H2O → MAM00190c + H+ + Pi | cytosol | 3.1.3.53 | - | -
MAR09516: [Pyruvate dehydrogenase (lipoamide)]-phosphate phosphohydrolase | [pyruvate dehydrogenase (acetyl transferring)]-phosphate + H2O → [pyruvate dehydrogenase (acetyl transferring)] + Pi | cytosol | 3.1.3.43 | PDP1 or PDP2 | -
MAR09517: ATP:[pyruvate dehydrogenase (lipoamide)] phosphotransferase | [pyruvate dehydrogenase (acetyl transferring)] + ATP → [pyruvate dehydrogenase (acetyl transferring)]-phosphate + ADP + H+ | cytosol | 2.7.11.2 | PDK4 or PDK2 or PDK3 or PDK1 | -
MAR09539: Vitamin K:oxidized-dithiothreitol oxidoreductase | H2O + oxidized dithiothreitol + vitamin K → dithiothreitol + vitamin K epoxide | cytosol | 1.17.4.4 | VKORC1 | -
MAR09540: selenocysteine lyase (dithiothreitol) | dithiothreitol + selenocysteine → alanine + H+ + oxidized dithiothreitol + selenide | cytosol | 4.4.1.16 | SCLY | -